Fatty acid degradation in Natronomonas pharaonis (strain ATCC 35678 / DSM 2160)
Subsystem of Path2Models BMID000000141430, a genome-scale metabolic model of Natronomonas pharaonis (strain ATCC 35678 / DSM 2160). It holds 21 reactions and 50 genes.
The model assigns no subsystems; reactions are grouped by the KEGG pathway of their KEGG reaction, so a group may be only a fragment of its pathway. Arrows are two-way because the pipeline did not curate directions.

- H(+) + crotonoyl-CoA(4-) + FADH2 ⇌ H(+) + butanoyl-CoA + FAD in the intracellular. Butanoyl-CoA:oxygen 2-oxidoreductase (EC 1.3.3.6, 1.3.8.1, 1.3.8.7, 1.3.99.-, 1.3.99.2, 1.3.99.3), encoded by NP_RS03985 [NP1596A] or NP_RS04365 [NP1754A] or NP_RS04645 [NP1870A] or NP_RS06475 [NP2628A] or NP_RS07255 [NP2934A] or NP_RS07425 [NP3004A] or NP_RS08555 [NP3460A] or NP_RS10015 [NP4050A] or NP_RS10430 [NP4214A] or NP_RS10530 [NP4254A] or NP_RS13615 [NP6180A].
- CoA + 3-oxohexanoyl-CoA ⇌ acetyl-CoA(4-) + butanoyl-CoA in the intracellular. butanoyl-CoA:acetyl-CoA C-butanoyltransferase (EC 2.3.1.155, 2.3.1.16, 2.3.1.9), encoded by NP_RS05465 [NP2214A] or NP_RS05575 [NP2260A] or NP_RS06420 [NP2606A] or NP_RS06435 [NP2612A] or NP_RS08455 [NP3420A] or NP_RS08500 [NP3438A] or NP_RS09020 [NP3650A] or NP_RS11310 [NP4580A].
- CoA + 3-oxooctanoyl-CoA ⇌ acetyl-CoA(4-) + hexanoyl-CoA in the intracellular. Hexanoyl-CoA:acetyl-CoA C-acyltransferase (EC 2.3.1.155, 2.3.1.16, 2.3.1.9), encoded by NP_RS05465 [NP2214A] or NP_RS05575 [NP2260A] or NP_RS06420 [NP2606A] or NP_RS06435 [NP2612A] or NP_RS08455 [NP3420A] or NP_RS08500 [NP3438A] or NP_RS09020 [NP3650A] or NP_RS11310 [NP4580A].
- CoA + 3-oxodecanoyl-CoA ⇌ acetyl-CoA(4-) + octanoyl-CoA(4-) in the intracellular. Octanoyl-CoA:acetyl-CoA C-acyltransferase (EC 2.3.1.155, 2.3.1.16, 2.3.1.9), encoded by NP_RS05465 [NP2214A] or NP_RS05575 [NP2260A] or NP_RS06420 [NP2606A] or NP_RS06435 [NP2612A] or NP_RS08455 [NP3420A] or NP_RS08500 [NP3438A] or NP_RS09020 [NP3650A] or NP_RS11310 [NP4580A].
- CoA + 3-oxolauroyl-CoA ⇌ acetyl-CoA(4-) + decanoyl-CoA in the intracellular. Decanoyl-CoA:acetyl-CoA C-acyltransferase (EC 2.3.1.155, 2.3.1.16, 2.3.1.9), encoded by NP_RS05465 [NP2214A] or NP_RS05575 [NP2260A] or NP_RS06420 [NP2606A] or NP_RS06435 [NP2612A] or NP_RS08455 [NP3420A] or NP_RS08500 [NP3438A] or NP_RS09020 [NP3650A] or NP_RS11310 [NP4580A].
- CoA + 3-oxotetradecanoyl-CoA ⇌ acetyl-CoA(4-) + lauroyl-CoA(4-) in the intracellular. Lauroyl-CoA:acetyl-CoA C-acyltransferase (EC 2.3.1.155, 2.3.1.16, 2.3.1.9), encoded by NP_RS05465 [NP2214A] or NP_RS05575 [NP2260A] or NP_RS06420 [NP2606A] or NP_RS06435 [NP2612A] or NP_RS08455 [NP3420A] or NP_RS08500 [NP3438A] or NP_RS09020 [NP3650A] or NP_RS11310 [NP4580A].
- CoA + 3-oxopalmitoyl-CoA(4-) ⇌ acetyl-CoA(4-) + myristoyl-CoA(4-) in the intracellular. myristoyl-CoA:acetylCoA C-myristoyltransferase (EC 2.3.1.155, 2.3.1.16, 2.3.1.9), encoded by NP_RS05465 [NP2214A] or NP_RS05575 [NP2260A] or NP_RS06420 [NP2606A] or NP_RS06435 [NP2612A] or NP_RS08455 [NP3420A] or NP_RS08500 [NP3438A] or NP_RS09020 [NP3650A] or NP_RS11310 [NP4580A].
- H(+) + myristoyl-CoA(4-) + FAD ⇌ H(+) + FADH2 + trans-tetradec-2-enoyl-CoA in the intracellular. Tetradecanoyl-CoA:(acceptor) 2,3-oxidoreductase (EC 1.3.3.6, 1.3.8.7, 1.3.8.8, 1.3.8.9, 1.3.99.-, 1.3.99.13, 1.3.99.3), encoded by NP_RS03985 [NP1596A] or NP_RS04365 [NP1754A] or NP_RS04645 [NP1870A] or NP_RS06475 [NP2628A] or NP_RS07255 [NP2934A] or NP_RS07425 [NP3004A] or NP_RS08555 [NP3460A] or NP_RS10015 [NP4050A] or NP_RS10430 [NP4214A] or NP_RS10530 [NP4254A] or NP_RS13615 [NP6180A].
- H(+) + lauroyl-CoA(4-) + FAD ⇌ H(+) + FADH2 + trans-dodec-2-enoyl-CoA(4-) in the intracellular. Lauroyl-CoA:(acceptor) 2,3-oxidoreductase (EC 1.3.3.6, 1.3.8.7, 1.3.8.8, 1.3.99.-, 1.3.99.13, 1.3.99.3), encoded by NP_RS03985 [NP1596A] or NP_RS04365 [NP1754A] or NP_RS04645 [NP1870A] or NP_RS06475 [NP2628A] or NP_RS07255 [NP2934A] or NP_RS07425 [NP3004A] or NP_RS08555 [NP3460A] or NP_RS10015 [NP4050A] or NP_RS10430 [NP4214A] or NP_RS10530 [NP4254A] or NP_RS13615 [NP6180A].
- H(+) + FADH2 + trans-dec-2-enoyl-CoA ⇌ H(+) + decanoyl-CoA + FAD in the intracellular. Decanoyl-CoA:(acceptor) 2,3-oxidoreductase (EC 1.3.3.6, 1.3.8.7, 1.3.8.8, 1.3.99.-, 1.3.99.13, 1.3.99.3), encoded by NP_RS03985 [NP1596A] or NP_RS04365 [NP1754A] or NP_RS04645 [NP1870A] or NP_RS06475 [NP2628A] or NP_RS07255 [NP2934A] or NP_RS07425 [NP3004A] or NP_RS08555 [NP3460A] or NP_RS10015 [NP4050A] or NP_RS10430 [NP4214A] or NP_RS10530 [NP4254A] or NP_RS13615 [NP6180A].
- H(+) + octanoyl-CoA(4-) + FAD ⇌ H(+) + FADH2 + trans-oct-2-enoyl-CoA in the intracellular. Octanoyl-CoA:oxygen 2-oxidoreductase (EC 1.3.3.6, 1.3.8.7, 1.3.8.8, 1.3.99.-, 1.3.99.13, 1.3.99.3), encoded by NP_RS03985 [NP1596A] or NP_RS04365 [NP1754A] or NP_RS04645 [NP1870A] or NP_RS06475 [NP2628A] or NP_RS07255 [NP2934A] or NP_RS07425 [NP3004A] or NP_RS08555 [NP3460A] or NP_RS10015 [NP4050A] or NP_RS10430 [NP4214A] or NP_RS10530 [NP4254A] or NP_RS13615 [NP6180A].
- H(+) + FADH2 + trans-hex-2-enoyl-CoA ⇌ H(+) + hexanoyl-CoA + FAD in the intracellular. Hexanoyl-CoA:(acceptor) 2,3-oxidoreductase (EC 1.3.3.6, 1.3.8.1, 1.3.8.7, 1.3.8.8, 1.3.99.-, 1.3.99.13, 1.3.99.2, 1.3.99.3), encoded by NP_RS03985 [NP1596A] or NP_RS04365 [NP1754A] or NP_RS04645 [NP1870A] or NP_RS06475 [NP2628A] or NP_RS07255 [NP2934A] or NP_RS07425 [NP3004A] or NP_RS08555 [NP3460A] or NP_RS10015 [NP4050A] or NP_RS10430 [NP4214A] or NP_RS10530 [NP4254A] or NP_RS13615 [NP6180A].
- H(+) + CO(2) + crotonoyl-CoA(4-) + FADH2 ⇌ 2 H(+) + glutaryl-CoA(5-) + FAD in the intracellular. Glutaryl-CoA:(acceptor) 2,3-oxidoreductase (decarboxylating) (EC 1.3.8.6, 1.3.99.7), encoded by NP_RS06455 [NP2620A].
- H(+) + palmitoyl-CoA + FAD ⇌ H(+) + FADH2 + (E)-hexadec-2-enoyl-CoA in the intracellular. Palmitoyl-CoA:oxygen 2-oxidoreductase (EC 1.3.3.6, 1.3.8.7, 1.3.8.8, 1.3.8.9, 1.3.99.-, 1.3.99.13, 1.3.99.3), encoded by NP_RS03985 [NP1596A] or NP_RS04365 [NP1754A] or NP_RS04645 [NP1870A] or NP_RS06475 [NP2628A] or NP_RS07255 [NP2934A] or NP_RS07425 [NP3004A] or NP_RS08555 [NP3460A] or NP_RS10015 [NP4050A] or NP_RS10430 [NP4214A] or NP_RS10530 [NP4254A] or NP_RS13615 [NP6180A].
- diphosphate(3-) + AMP + palmitoyl-CoA ⇌ palmitate + CoA + ATP in the intracellular. Palmitate:CoA ligase (AMP-forming) (EC 6.2.1.12, 6.2.1.3), encoded by NP_RS06470 [NP2626A] or NP_RS08370 [NP3386A] or NP_RS10320 [NP4174A] or NP_RS10535 [NP4256A] or MetaCyc_GJX0_83_MONOMER or MetaCyc_GJX0_2107_MONOMER or MetaCyc_GJX0_2152_MONOMER or MetaCyc_GJX0_2153_MONOMER or MetaCyc_GJX0_2160_MONOMER or MetaCyc_GJX0_2599_MONOMER or MetaCyc_GJX0_2601_MONOMER.
- H2O + crotonoyl-CoA(4-) ⇌ (S)-3-hydroxybutanoyl-CoA(4-) in the intracellular. (S)-3-Hydroxybutanoyl-CoA hydro-lyase (EC 4.2.1.-, 4.2.1.116, 4.2.1.17, 4.2.1.55), encoded by NP_RS06800 [NP2754A].
- H(+) + NADH(2-) + acetoacetyl-CoA(4-) ⇌ (S)-3-hydroxybutanoyl-CoA(4-) + NAD(+) in the intracellular. (S)-3-Hydroxybutanoyl-CoA:NAD+ oxidoreductase (EC 1.1.1.157, 1.1.1.211, 1.1.1.35), encoded by NP_RS04745 [NP1906A] or NP_RS06480 [NP2630A] or NP_RS06800 [NP2754A].
- H(+) + NADH(2-) + aldehyde ⇌ NAD(+) + a primary alcohol in the intracellular. primary_alcohol:NAD+ oxidoreductase (EC 1.1.1.1, 1.1.1.71), encoded by NP_RS03155 [NP1260A] or MetaCyc_GJX0_647_MONOMER.
- H2O + aldehyde + NAD(+) ⇌ 2 H(+) + NADH(2-) + fatty acid anion in the intracellular. Aldehyde:NAD+ oxidoreductase (EC 1.2.1.3, 1.2.1.5), encoded by NP_RS07465 [NP3020A] or MetaCyc_GJX0_1533_MONOMER.
- H(+) + 2 a reduced rubredoxin + NAD(+) ⇌ NADH(2-) + 2 an oxidized rubredoxin in the intracellular. rubredoxin:NAD+ oxidoreductase (EC 1.18.1.1, 1.18.1.3, 1.18.1.4), encoded by NP_RS11150 [NP4516A].
- H2O + trans-dec-2-enoyl-CoA ⇌ (S)-3-hydroxydecanoyl-CoA in the intracellular. (S)-Hydroxydecanoyl-CoA hydro-lyase (EC 4.2.1.17, 4.2.1.74), encoded by MetaCyc_GJX0_17_MONOMER or MetaCyc_GJX0_253_MONOMER or MetaCyc_GJX0_471_MONOMER or MetaCyc_GJX0_749_MONOMER or MetaCyc_GJX0_1146_MONOMER or MetaCyc_GJX0_1335_MONOMER or MetaCyc_GJX0_1400_MONOMER or MetaCyc_GJX0_1491_MONOMER or MetaCyc_GJX0_1744_MONOMER or MetaCyc_GJX0_1945_MONOMER or MetaCyc_GJX0_2156_MONOMER.